One subsystem of AGORA2 Staphylococcus aureus M1093, a genome-scale metabolic model of Staphylococcus aureus M1093, version 2.01: 6 reactions and 5 genes.

1. Dimethylallyltranstransferase, EC 2.5.1.1
   Dimethylallyl diphosphate + Isopentenyl diphosphate → Geranyl diphosphate + Diphosphate  (cytosol)
   Genes: unknown genes and U5O_RS10040

2. Geranyltranstransferase, EC 2.5.1.10
   Geranyl diphosphate + Isopentenyl diphosphate → Farnesyl diphosphate + Diphosphate  (cytosol)
   Genes: U5O_RS10040 and unknown genes

3. farnesyl-diphosphate:farnesyl-diphosphate farnesyltransferase (4,4-diapophytoene forming)
   2 Farnesyl diphosphate → Dehydrosqualene + 2 Diphosphate  (cytosol)
   Genes: U5O_RS14875

4. Farnesyltranstransferase, EC 2.5.1.29
   Farnesyl diphosphate + Isopentenyl diphosphate → 2-trans,6-trans,10-trans-geranylgeranyl diphosphate(3-) + Diphosphate  (cytosol)
   Genes: U5O_RS09790 or U5O_RS09800

5. Farnesyltranstransferase (Trans, Trans, Cis-Geranylgeranyl Diphosphate-Generating), EC 2.5.1.-
   Farnesyl diphosphate + Isopentenyl diphosphate → Diphosphate + trans,trans,cis-Geranylgeranyl diphosphate  (cytosol)
   Genes: U5O_RS08770

6. (R)-Mevalonate:NADP+ Oxidoreductase (Coa Acylating), EC 1.1.1.34
   CoA + (R)-mevalonate + 2 NADP+ ⇌ 2 H+ + Hydroxymethylglutaryl-CoA + 2 NADPH  (cytosol)

Genes: U5O_RS10040, U5O_RS14875, U5O_RS09790, U5O_RS09800, U5O_RS08770

Subsystem: Cholesterol metabolism